# Vitamin B6 metabolism - Amycolatopsis mediterranei RB
KEGG pathway amz00750
Organism: Amycolatopsis mediterranei RB (Prokaryotes > Bacteria > Actinomycetota > Amycolatopsis)
Genes are placed on KEGG's reference pathway by orthology. The organism may not use every step.
Class: Metabolism > Metabolism of cofactors and vitamins

[Reactions]
  2-Oxo-3-hydroxy-4-phosphobutanoate <=> O-Phospho-4-hydroxy-L-threonine. O-Phospho-4-hydroxy-L-threonine + 2-Oxoglutarate <=> 2-Oxo-3-hydroxy-4-phosphobutanoate + L-Glutamate (R05085, EC 2.6.1.52). Catalysed by phosphoserine aminotransferase: serC (B737_8333).
  Pyridoxine phosphate => Pyridoxal phosphate. Pyridoxine phosphate + Oxygen <=> Hydrogen peroxide + Pyridoxal phosphate (R00278, EC 1.4.3.5). Catalysed by pyridoxamine 5'-phosphate oxidase: pdxH (B737_0028), pdxH (B737_8313).
  D-Ribose 5-phosphate + D-Glyceraldehyde 3-phosphate + L-Glutamine => Pyridoxal phosphate. D-Ribose 5-phosphate + D-Glyceraldehyde 3-phosphate + L-Glutamine <=> Pyridoxal phosphate + L-Glutamate + 3 H2O + Orthophosphate (R10089, EC 4.3.3.6). Catalysed by pyridoxal 5'-phosphate synthase pdxS subunit: pdxS (B737_5251); pyridoxal 5'-phosphate synthase pdxT subunit: pdxT (B737_5242).
  O-Phospho-4-hydroxy-L-threonine => 4-Hydroxy-L-threonine. O-Phospho-4-hydroxy-L-threonine + H2O <=> 4-Hydroxy-L-threonine + Orthophosphate (R05086, EC 4.2.3.1). Catalysed by threonine synthase: thrC (B737_2008), thrC (B737_6588), thrC (B737_4548), thrC (B737_7677).
  Pyridoxine <=> Pyridoxal. Pyridoxine + NADP+ <=> Pyridoxal + NADPH + H+ (R01708, EC 1.1.1.65). Catalysed by pyridoxine 4-dehydrogenase: B737_8005, B737_6534, B737_1619, B737_7762, B737_3044, B737_0459.
  Pyridoxine <=> Pyridoxal. Pyridoxine + Oxygen <=> Pyridoxal + Hydrogen peroxide (R01711, EC 1.4.3.5). Catalysed by pyridoxamine 5'-phosphate oxidase: pdxH.
  Pyridoxamine phosphate => Pyridoxal phosphate. Pyridoxamine phosphate + H2O + Oxygen <=> Pyridoxal phosphate + Ammonia + Hydrogen peroxide (R00277, EC 1.4.3.5). Catalysed by pyridoxamine 5'-phosphate oxidase: pdxH.
  Pyridoxamine <=> Pyridoxal. Pyridoxamine + H2O + Oxygen <=> Pyridoxal + Ammonia + Hydrogen peroxide (R01710, EC 1.4.3.5). Catalysed by pyridoxamine 5'-phosphate oxidase: pdxH.

[Modules complete in this genome]
  Pyridoxal phosphate biosynthesis, R5P + glyceraldehyde-3P + glutamine => pyridoxal-P (M00916)
